AGORA2 Yersinia enterocolitica subsp palearctica PhRBD Ye1: Tyrosine metabolism
Organism: Yersinia enterocolitica subsp palearctica PhRBD Ye1
11 reactions and 26 genes.

- 3,4-Dihydroxymandelaldehyde + H+ + NADH <-> 3,4-Dihydroxyphenylethyleneglycol + NAD+ in the cytosol. 3, 4-Dihydroxyphenylethyleneglycol:NAD+ Oxidoreductase (EC 1.1.1.1), encoded by WP_005159767.1 or IOK_RS05280.
- L-Arogenate + NAD+ <-> CO2 + NADH + L-tyrosine in the cytosol. Arogenate dehydrogenase (NAD+) (EC 1.3.1.43), encoded by 1071969.3.3930_10_23.peg.
- S-Adenosyl-L-methionine + NADPH + L-tyrosine <-> 5-Deoxyadenosine + H+ + Iminoglycine + L-methionine + NADP+ + p-Cresol in the cytosol. 2-iminoacetate synthase, encoded by 1071969.3.3963.peg.
- 2-Oxoglutarate + L-tyrosine <-> 3-(4-hydroxyphenyl)pyruvate + L-glutamate in the cytosol. Tyrosine Transaminase (EC 2.6.1.1, 2.6.1.5, 2.6.1.57, 2.6.1.9), encoded by 1071969.3.1529_21.peg or 1071969.3.164_21.peg or 1071969.3.1944_21.peg or 1071969.3.2180_21.peg or 1071969.3.3095_21.peg or 1071969.3.3518_20.peg or 1071969.3.3560_16.peg or 1071969.3.3648_21.peg or 1071969.3.407_21.peg or 1071969.3.647_20.peg or 1071969.3.922_21.peg.
- 2 3-(4-hydroxyphenyl)pyruvate + O2 -> 2 4-hydroxyphenylacetate + 2 CO2 in the cytosol. 4-Hydroxyphenylpyruvate:oxygen oxidoreductase (decarboxylating), encoded by WP_005162814.1.
- Maleylpyruvate <-> 3-Fumarylpyruvate in the cytosol. 3-Maleylpyruvate cis-trans-isomerase, encoded by WP_005163500.1 or WP_004391442.1.
- NAD+ + Prephenate -> 3-(4-hydroxyphenyl)pyruvate + CO2 + NADH in the cytosol. prephenate dehydrogenase (EC 1.3.1.12), encoded by 1071969.3.3930_10_23.peg.
- NADP+ + Prephenate -> 3-(4-hydroxyphenyl)pyruvate + CO2 + NADPH in the cytosol. PrephenateNADP+ oxidoreductase(decarboxylating) (EC 1.3.1.13), encoded by IOK_RS01225 or WP_005158166.1.
- ATP + H+ + Protein tyrosine <-> Protein Tyrosine Phosphate + ADP in the cytosol. ATP:[protein]-L-tyrosine O-phosphotransferase (receptor-type), encoded by WP_005157351.1 or WP_005159153.1 or WP_005158190.1 or WP_005156581.1.
- S-Adenosyl-L-methionine + Tyramine -> N-methyltyraminium + S-Adenosyl-L-homocysteine + H+ in the cytosol. Catechol O-Methyltransferase (EC 2.1.1.6), encoded by IOK_RS16140.
- 2,5-dihydroxybenzoate + Hydrogen peroxide + H+ <-> Gentisate aldehyde + H2O + O2 in the cytosol. Aldehyde Oxidase Tyrosine Metabolism (EC 1.2.3.1), encoded by WP_005164659.1.

Genes: 1071969.3.3963.peg, WP_005159767.1, IOK_RS05280, WP_005162814.1, 1071969.3.3930_10_23.peg, WP_005163500.1, WP_004391442.1, IOK_RS01225, WP_005158166.1, WP_005157351.1, WP_005159153.1, WP_005158190.1, WP_005156581.1, IOK_RS16140, 1071969.3.1529_21.peg, 1071969.3.164_21.peg, 1071969.3.1944_21.peg, 1071969.3.2180_21.peg, 1071969.3.3095_21.peg, 1071969.3.3518_20.peg, 1071969.3.3560_16.peg, 1071969.3.3648_21.peg, 1071969.3.407_21.peg, 1071969.3.647_20.peg, 1071969.3.922_21.peg, WP_005164659.1